# Lysine degradation - Acetobacter pasteurianus IFO 3283-32
KEGG pathway apz00310
Organism: Acetobacter pasteurianus IFO 3283-32 (Prokaryotes > Bacteria > Alphaproteobacteria > Acetobacter)
The steps and any description are KEGG's general ones. This genome's genes are matched to them by orthology.
Class: Metabolism > Amino acid metabolism

## Reactions
5-Aminopentanoate <=> 5-Oxopentanoate. 5-Aminopentanoate + 2-Oxoglutarate <=> 5-Oxopentanoate + L-Glutamate (R02274, EC 2.6.1.48). Catalysed by 4-aminobutyrate aminotransferase / (S)-3-amino-2-methylpropionate transaminase / 5-aminovalerate transaminase: APA32_25330.
5-Oxopentanoate <=> Glutarate. 5-Oxopentanoate + NAD+ + H2O <=> Glutarate + NADH + H+ (R02401, EC 1.2.1.20). Catalysed by succinate-semialdehyde dehydrogenase / glutarate-semialdehyde dehydrogenase: APA32_40440, APA32_13150, APA32_22400, APA32_20540, APA32_00240.
Delta1-Piperideine-2-carboxylate => L-Pipecolate. L-Pipecolate + NADP+ <=> Delta1-Piperideine-2-carboxylate + NADPH + H+ (R02203, EC 1.5.1.1). Catalysed by 1-piperideine-2-carboxylate/1-pyrroline-2-carboxylate reductase [NAD(P)H]: APA32_08140.
[Dihydrolipoyllysine-residue succinyltransferase] S-glutaryldihydrolipoyllysine => Glutaryl-CoA. Glutaryl-CoA + Enzyme N6-(dihydrolipoyl)lysine <=> CoA + [Dihydrolipoyllysine-residue succinyltransferase] S-glutaryldihydrolipoyllysine (R02571, EC 2.3.1.61). Catalysed by 2-oxoglutarate dehydrogenase E2 component (dihydrolipoamide succinyltransferase): APA32_07670.
Enzyme N6-(dihydrolipoyl)lysine => Enzyme N6-(lipoyl)lysine. Enzyme N6-(dihydrolipoyl)lysine + NAD+ <=> Enzyme N6-(lipoyl)lysine + NADH + H+ (R07618, EC 1.8.1.4). Catalysed by dihydrolipoyl dehydrogenase: APA32_12150, APA32_07680.
5-Aminopentanal => 5-Aminopentanoate. 5-Aminopentanal + NAD+ + H2O <=> 5-Aminopentanoate + NADH + H+ (R12215, EC 1.2.1.19). Catalysed by aminobutyraldehyde dehydrogenase: APA32_22210.
L-Lysine <=> (3S)-3,6-Diaminohexanoate (R00461, EC 5.4.3.2). Catalysed by lysine 2,3-aminomutase: APA32_02760.
Acetoacetate + Butanoyl-CoA => Acetoacetyl-CoA. Butanoyl-CoA + Acetoacetate <=> Butanoic acid + Acetoacetyl-CoA (R01365, EC 2.8.3.9). Catalysed by acetate CoA/acetoacetate CoA-transferase beta subunit: APA32_05690.
Delta1-Piperideine-2-carboxylate => L-Pipecolate. L-Pipecolate + NAD+ <=> Delta1-Piperideine-2-carboxylate + NADH + H+ (R02201, EC 1.5.1.1). Catalysed by 1-piperideine-2-carboxylate/1-pyrroline-2-carboxylate reductase [NAD(P)H]: APA32_08140.
4-Trimethylammoniobutanal => 4-Trimethylammoniobutanoate. 4-Trimethylammoniobutanal + NAD+ + H2O <=> 4-Trimethylammoniobutanoate + NADH + H+ (R03283, EC 1.2.1.3). Catalysed by aldehyde dehydrogenase (NAD+): APA32_20430.
